gapfilled_cpd00008_c0 (C-CoMP-STC/GEM-mit1002): Inositol phosphate metabolism
Organism: an organism or community that the file does not name
3 reactions and 1 gene.
The model file names no subsystems; reactions are grouped by the subsystem or pathway that their identifiers have in BiGG, VMH, KEGG or MetaCyc, so a group may be only a fragment of its pathway.

1. 1D-myo-Inositol 1-phosphate phosphohydrolase, EC 3.1.3.25
   H2O + Inositol 1-phosphate -> Phosphate + L-Inositol  (cytosol)
   Genes: 2709

2. 1D-myo-Inositol 4-phosphate phosphohydrolase, EC 3.1.3.25
   H2O + Inositol 4-phosphate -> Phosphate + L-Inositol  (cytosol)
   Genes: 2709

3. 3D-(3,5/4)-Trihydroxycyclohexane-1,2-dione acylhydrolase (decyclizing), EC 3.7.1.-, 3.7.1.22
   H+ + 5-Deoxy glucuronic acid -> H2O + DKDI  (cytosol)